Pathway: 2-Oxocarboxylic acid metabolism - Chlamydia psittaci 02DC15
KEGG pathway chi01210
Organism: Chlamydia psittaci 02DC15 (Prokaryotes > Bacteria > Chlamydiota > Chlamydia)
Projected from a reference pathway through KEGG orthologs, so not all of it need apply to this organism.
Only part of this genome's gene assignments is listed here.
Class: Pathway map

Reactions
- L-Aspartate => 4-Phospho-L-aspartate. ATP + L-Aspartate <=> ADP + 4-Phospho-L-aspartate (R00480, EC 2.7.2.4). Catalysed by aspartate kinase: CPS0B_0763.
- 4-Phospho-L-aspartate => L-Aspartate 4-semialdehyde. L-Aspartate 4-semialdehyde + Orthophosphate + NADP+ <=> 4-Phospho-L-aspartate + NADPH + H+ (R02291, EC 1.2.1.11). Catalysed by aspartate-semialdehyde dehydrogenase: asd (CPS0B_0764).
- Links 2-Oxoglutarate + L-Phenylalanine and L-Glutamate + Phenylpyruvate. L-Phenylalanine + 2-Oxoglutarate <=> Phenylpyruvate + L-Glutamate (R00694, EC 2.6.1.1). Catalysed by aspartate aminotransferase: CPS0B_0006.
- Links 2-Oxoglutarate + L-Tyrosine and L-Glutamate + 3-(4-Hydroxyphenyl)pyruvate. L-Tyrosine + 2-Oxoglutarate <=> 3-(4-Hydroxyphenyl)pyruvate + L-Glutamate (R00734, EC 2.6.1.1). Catalysed by aspartate aminotransferase: CPS0B_0006.
- 2-Oxoglutarate => Succinyl-CoA. 2-Oxoglutarate + CoA + NAD+ <=> Succinyl-CoA + CO2 + NADH + H+ (R08549, EC 1.2.1.105). Catalysed by 2-oxoglutarate dehydrogenase E1 component: sucA (CPS0B_0459); dihydrolipoyl dehydrogenase: lpdA (CPS0B_0998); 2-oxoglutarate dehydrogenase E2 component (dihydrolipoamide succinyltransferase): CPS0B_0246, sucB (CPS0B_0460).
- 2-Oxoadipate => Glutaryl-CoA. 2-Oxoadipate + CoA + NAD+ <=> Glutaryl-CoA + CO2 + NADH + H+ (R01933, EC 1.2.1.-). Catalysed by dihydrolipoyl dehydrogenase: lpdA; 2-oxoglutarate dehydrogenase E2 component (dihydrolipoamide succinyltransferase): CPS0B_0246, sucB.
- Pyruvate => Acetyl-CoA. Pyruvate + CoA + NAD+ <=> Acetyl-CoA + CO2 + NADH + H+ (R00209, EC 1.2.1.104). Catalysed by pyruvate dehydrogenase E1 component subunit alpha: pdhA (CPS0B_0522); pyruvate dehydrogenase E1 component subunit beta: CPS0B_0521; dihydrolipoyl dehydrogenase: lpdA; pyruvate dehydrogenase E2 component (dihydrolipoyllysine-residue acetyltransferase): CPS0B_0520.
- 3-Methyl-2-oxobutanoic acid => 2-Methylpropanoyl-CoA. 3-Methyl-2-oxobutanoic acid + CoA + NAD+ <=> 2-Methylpropanoyl-CoA + CO2 + NADH + H+ (R01210, EC 1.2.1.25). Catalysed by dihydrolipoyl dehydrogenase: lpdA; 2-oxoisovalerate dehydrogenase E1 component: CPS0B_0361.
- (S)-3-Methyl-2-oxopentanoic acid => (S)-2-Methylbutanoyl-CoA. (S)-3-Methyl-2-oxopentanoic acid + CoA + NAD+ <=> (S)-2-Methylbutanoyl-CoA + CO2 + NADH + H+ (R03171, EC 1.2.1.25). Catalysed by dihydrolipoyl dehydrogenase: lpdA; 2-oxoisovalerate dehydrogenase E1 component: CPS0B_0361.
- Oxaloacetate <=> L-Aspartate. L-Aspartate + 2-Oxoglutarate <=> Oxaloacetate + L-Glutamate (R00355, EC 2.6.1.1). Catalysed by aspartate aminotransferase: CPS0B_0006.
- 4-Methyl-2-oxopentanoate => 3-Methylbutanoyl-CoA. 4-Methyl-2-oxopentanoate + CoA + NAD+ <=> 3-Methylbutanoyl-CoA + CO2 + NADH + H+ (R01651, EC 1.2.1.25). Catalysed by dihydrolipoyl dehydrogenase: lpdA; 2-oxoisovalerate dehydrogenase E1 component: CPS0B_0361.

Modules complete in this genome
- Citrate cycle, second carbon oxidation, 2-oxoglutarate => oxaloacetate (M00011)
- Pyruvate oxidation, pyruvate => acetyl-CoA (M00307)
